modelPP_BGL (edkerk/pcSecYeastSpecies): Reactions with no subsystem (part 41 of 122)
Organism: Komagataella phaffii GS115
18080 reactions and 849 genes.

- 591 H2O + 591 ATP + PAS_chr1-3_0185_subunit → 591 H+ + 591 Phosphate + 25 L-Glutamine + 42 L-Glutamate + 591 ADP + 11 L-Methionine + 25 L-Serine + 27 L-Alanine + 23 L-Aspartate + 26 Glycine + 18 L-Asparagine + 27 L-Arginine + 8 L-Tryptophan + 12 L-Phenylalanine + 43 L-Lysine + 17 L-Tyrosine + 23 L-Threonine + 3 L-Cysteine + 41 L-Leucine + 20 L-Histidine + 17 L-Valine + 14 L-Proline + 34 L-Isoleucine in the cytoplasm. r_PAS_chr1-3_0185_subunit_degradation, no gene assigned.
- 184 H2O + 184 ATP + PAS_chr1-3_0190_subunit → 184 H+ + 184 Phosphate + 7 L-Glutamine + 6 L-Glutamate + 184 ADP + 3 L-Methionine + 12 L-Serine + 5 L-Alanine + 9 L-Aspartate + 5 Glycine + 7 L-Asparagine + 7 L-Arginine + 2 L-Tryptophan + 9 L-Phenylalanine + 12 L-Lysine + 5 L-Tyrosine + 9 L-Threonine + 3 L-Cysteine + 15 L-Leucine + 5 L-Histidine + 8 L-Valine + 6 L-Proline + 8 L-Isoleucine in the cytoplasm. r_PAS_chr1-3_0190_subunit_degradation, no gene assigned.
- 552 H2O + 552 ATP + PAS_chr1-3_0194_subunit → 552 H+ + 552 Phosphate + 11 L-Glutamine + 9 L-Glutamate + 552 ADP + 14 L-Methionine + 41 L-Serine + 42 L-Alanine + 11 L-Aspartate + 27 Glycine + 19 L-Asparagine + 21 L-Arginine + 11 L-Tryptophan + 26 L-Phenylalanine + 23 L-Lysine + 18 L-Tyrosine + 25 L-Threonine + 7 L-Cysteine + 42 L-Leucine + 6 L-Histidine + 29 L-Valine + 23 L-Proline + 21 L-Isoleucine in the cytoplasm. r_PAS_chr1-3_0194_subunit_degradation, no gene assigned.
- 741 H2O + 741 ATP + PAS_chr1-3_0206_subunit → 741 H+ + 741 Phosphate + 13 L-Glutamine + 21 L-Glutamate + 741 ADP + 19 L-Methionine + 68 L-Serine + 43 L-Alanine + 17 L-Aspartate + 47 Glycine + 13 L-Asparagine + 17 L-Arginine + 8 L-Tryptophan + 30 L-Phenylalanine + 16 L-Lysine + 26 L-Tyrosine + 41 L-Threonine + 14 L-Cysteine + 64 L-Leucine + 7 L-Histidine + 33 L-Valine + 23 L-Proline + 51 L-Isoleucine in the cytoplasm. r_PAS_chr1-3_0206_subunit_degradation, no gene assigned.
- 182 H2O + 182 ATP + PAS_chr1-3_0210_subunit → 182 H+ + 182 Phosphate + 5 L-Glutamine + 8 L-Glutamate + 182 ADP + 4 L-Methionine + 8 L-Serine + 5 L-Alanine + 8 L-Aspartate + 9 Glycine + 7 L-Asparagine + 9 L-Arginine + 5 L-Tryptophan + 6 L-Phenylalanine + 12 L-Lysine + 9 L-Tyrosine + 10 L-Threonine + L-Cysteine + 7 L-Leucine + 3 L-Histidine + 11 L-Valine + 11 L-Proline + 3 L-Isoleucine in the cytoplasm. r_PAS_chr1-3_0210_subunit_degradation, no gene assigned.
- 27 H2O + 27 ATP + PAS_chr1-3_0212_sp → 27 H+ + 27 Phosphate + L-Glutamate + 27 ADP + L-Methionine + 2 L-Serine + Glycine + 2 L-Phenylalanine + 2 L-Threonine + 4 L-Leucine + L-Histidine + 4 L-Valine + L-Proline + 2 L-Isoleucine in the cytoplasm. r_PAS_chr1-3_0212_SP_degradation, no gene assigned.
- 27 H2O + 27 ATP + PAS_chr1-3_0218_sp → 27 H+ + 27 Phosphate + L-Glutamate + 27 ADP + L-Methionine + 2 L-Alanine + L-Tryptophan + L-Phenylalanine + 2 L-Lysine + L-Tyrosine + L-Threonine + L-Cysteine + 5 L-Leucine + L-Histidine + L-Valine + 3 L-Isoleucine in the cytoplasm. r_PAS_chr1-3_0218_SP_degradation, no gene assigned.
- 505 H2O + 505 ATP + PAS_chr1-3_0220_subunit → 505 H+ + 505 Phosphate + 11 L-Glutamine + 23 L-Glutamate + 505 ADP + 10 L-Methionine + 29 L-Serine + 22 L-Alanine + 21 L-Aspartate + 19 Glycine + 25 L-Asparagine + 14 L-Arginine + L-Tryptophan + 11 L-Phenylalanine + 32 L-Lysine + 22 L-Tyrosine + 21 L-Threonine + 8 L-Cysteine + 40 L-Leucine + 9 L-Histidine + 26 L-Valine + 20 L-Proline + 26 L-Isoleucine in the cytoplasm. r_PAS_chr1-3_0220_subunit_degradation, no gene assigned.
- 24 H2O + 24 ATP + PAS_chr1-3_0226_sp → 24 H+ + 24 Phosphate + 24 ADP + 2 L-Methionine + 4 L-Serine + L-Alanine + Glycine + L-Phenylalanine + L-Lysine + 2 L-Cysteine + 5 L-Leucine + L-Valine + L-Isoleucine in the cytoplasm. r_PAS_chr1-3_0226_SP_degradation, no gene assigned.
- 638 H2O + 638 ATP + PAS_chr1-3_0238_subunit → 638 H+ + 638 Phosphate + 19 L-Glutamine + 18 L-Glutamate + 638 ADP + 9 L-Methionine + 41 L-Serine + 14 L-Alanine + 30 L-Aspartate + 19 Glycine + 36 L-Asparagine + 19 L-Arginine + 7 L-Tryptophan + 22 L-Phenylalanine + 40 L-Lysine + 30 L-Tyrosine + 37 L-Threonine + 5 L-Cysteine + 62 L-Leucine + 12 L-Histidine + 25 L-Valine + 23 L-Proline + 24 L-Isoleucine in the cytoplasm. r_PAS_chr1-3_0238_subunit_degradation, no gene assigned.
- 631 H2O + 631 ATP + PAS_chr1-3_0244_subunit → 631 H+ + 631 Phosphate + 13 L-Glutamine + 34 L-Glutamate + 631 ADP + 14 L-Methionine + 33 L-Serine + 31 L-Alanine + 38 L-Aspartate + 38 Glycine + 16 L-Asparagine + 30 L-Arginine + 3 L-Tryptophan + 20 L-Phenylalanine + 40 L-Lysine + 18 L-Tyrosine + 21 L-Threonine + 5 L-Cysteine + 43 L-Leucine + 4 L-Histidine + 43 L-Valine + 12 L-Proline + 31 L-Isoleucine in the cytoplasm. r_PAS_chr1-3_0244_subunit_degradation, no gene assigned.
- 23 H2O + 23 ATP + PAS_chr1-3_0248_sp → 23 H+ + 23 Phosphate + 23 ADP + L-Methionine + 2 L-Serine + L-Alanine + Glycine + L-Lysine + 3 L-Threonine + L-Cysteine + 4 L-Leucine + 2 L-Valine + 2 L-Isoleucine in the cytoplasm. r_PAS_chr1-3_0248_SP_degradation, no gene assigned.
- 461 H2O + 461 ATP + PAS_chr1-3_0250_subunit → 461 H+ + 461 Phosphate + 15 L-Glutamine + 16 L-Glutamate + 461 ADP + 7 L-Methionine + 22 L-Serine + 30 L-Alanine + 11 L-Aspartate + 30 Glycine + 10 L-Asparagine + 28 L-Arginine + L-Tryptophan + 26 L-Phenylalanine + 17 L-Lysine + 17 L-Tyrosine + 17 L-Threonine + L-Cysteine + 35 L-Leucine + 7 L-Histidine + 29 L-Valine + 15 L-Proline + 22 L-Isoleucine in the cytoplasm. r_PAS_chr1-3_0250_subunit_degradation, no gene assigned.
- 27 H2O + 27 ATP + PAS_chr1-3_0251_sp → 27 H+ + 27 Phosphate + 27 ADP + L-Methionine + L-Serine + 2 L-Alanine + L-Aspartate + Glycine + 2 L-Asparagine + 2 L-Arginine + L-Lysine + 4 L-Tyrosine + 2 L-Leucine + L-Histidine + 3 L-Proline in the cytoplasm. r_PAS_chr1-3_0251_SP_degradation, no gene assigned.
- 614 H2O + 614 ATP + PAS_chr1-3_0269_subunit → 614 H+ + 614 Phosphate + 19 L-Glutamine + 26 L-Glutamate + 614 ADP + 17 L-Methionine + 24 L-Serine + 31 L-Alanine + 26 L-Aspartate + 31 Glycine + 29 L-Asparagine + 25 L-Arginine + 2 L-Tryptophan + 10 L-Phenylalanine + 36 L-Lysine + 21 L-Tyrosine + 26 L-Threonine + 4 L-Cysteine + 47 L-Leucine + 11 L-Histidine + 39 L-Valine + 19 L-Proline + 31 L-Isoleucine in the cytoplasm. r_PAS_chr1-3_0269_subunit_degradation, no gene assigned.
- 569 H2O + 569 ATP + PAS_chr1-3_0271_subunit → 569 H+ + 569 Phosphate + 21 L-Glutamine + 27 L-Glutamate + 569 ADP + 14 L-Methionine + 26 L-Serine + 21 L-Alanine + 25 L-Aspartate + 26 Glycine + 22 L-Asparagine + 27 L-Arginine + 4 L-Tryptophan + 18 L-Phenylalanine + 32 L-Lysine + 16 L-Tyrosine + 15 L-Threonine + 8 L-Cysteine + 45 L-Leucine + 13 L-Histidine + 24 L-Valine + 25 L-Proline + 30 L-Isoleucine in the cytoplasm. r_PAS_chr1-3_0271_subunit_degradation, no gene assigned.
- 27 H2O + 27 ATP + PAS_chr1-3_0273_sp → 27 H+ + 27 Phosphate + 27 ADP + L-Methionine + 2 L-Serine + 5 L-Alanine + L-Aspartate + L-Arginine + L-Threonine + L-Cysteine + 4 L-Leucine + L-Histidine + 2 L-Valine + L-Proline + L-Isoleucine in the cytoplasm. r_PAS_chr1-3_0273_SP_degradation, no gene assigned.
- 27 H2O + 27 ATP + PAS_chr1-4_0017_sp → 27 H+ + 27 Phosphate + L-Glutamine + L-Glutamate + 27 ADP + 2 L-Methionine + Glycine + L-Asparagine + 3 L-Phenylalanine + L-Tyrosine + 4 L-Threonine + L-Cysteine + 3 L-Leucine + 2 L-Valine + L-Proline in the cytoplasm. r_PAS_chr1-4_0017_SP_degradation, no gene assigned.
- 711 H2O + 711 ATP + PAS_chr1-4_0019_subunit → 711 H+ + 711 Phosphate + 24 L-Glutamine + 27 L-Glutamate + 711 ADP + 10 L-Methionine + 60 L-Serine + 25 L-Alanine + 21 L-Aspartate + 32 Glycine + 28 L-Asparagine + 38 L-Arginine + 6 L-Tryptophan + 31 L-Phenylalanine + 39 L-Lysine + 25 L-Tyrosine + 23 L-Threonine + 3 L-Cysteine + 45 L-Leucine + 12 L-Histidine + 35 L-Valine + 28 L-Proline + 36 L-Isoleucine in the cytoplasm. r_PAS_chr1-4_0019_subunit_degradation, no gene assigned.
- 144 H2O + 144 ATP + PAS_chr1-4_0039_subunit → 144 H+ + 144 Phosphate + 9 L-Glutamate + 144 ADP + 2 L-Methionine + 9 L-Serine + 9 L-Alanine + 6 L-Aspartate + 2 Glycine + 6 L-Asparagine + 10 L-Arginine + L-Tryptophan + 5 L-Phenylalanine + 10 L-Lysine + 4 L-Tyrosine + 3 L-Threonine + L-Cysteine + 5 L-Leucine + 3 L-Histidine + 7 L-Valine + 10 L-Proline + 10 L-Isoleucine in the cytoplasm. r_PAS_chr1-4_0039_subunit_degradation, no gene assigned.
- 27 H2O + 27 ATP + PAS_chr1-4_0050_sp → 27 H+ + 27 Phosphate + 27 ADP + 2 L-Methionine + 3 L-Serine + L-Alanine + Glycine + L-Arginine + 3 L-Phenylalanine + 2 L-Lysine + 2 L-Threonine + 3 L-Leucine + 3 L-Isoleucine in the cytoplasm. r_PAS_chr1-4_0050_SP_degradation, no gene assigned.
- 890 H2O + 890 ATP + PAS_chr1-4_0058_subunit → 890 H+ + 890 Phosphate + 18 L-Glutamine + 52 L-Glutamate + 890 ADP + 17 L-Methionine + 52 L-Serine + 34 L-Alanine + 35 L-Aspartate + 56 Glycine + 26 L-Asparagine + 30 L-Arginine + 5 L-Tryptophan + 29 L-Phenylalanine + 50 L-Lysine + 35 L-Tyrosine + 33 L-Threonine + 8 L-Cysteine + 62 L-Leucine + 20 L-Histidine + 51 L-Valine + 35 L-Proline + 38 L-Isoleucine in the cytoplasm. r_PAS_chr1-4_0058_subunit_degradation, no gene assigned.
- 289 H2O + 289 ATP + PAS_chr1-4_0071_subunit → 289 H+ + 289 Phosphate + 10 L-Glutamine + 16 L-Glutamate + 289 ADP + 2 L-Methionine + 22 L-Serine + 15 L-Alanine + 8 L-Aspartate + 14 Glycine + 15 L-Asparagine + 7 L-Arginine + 6 L-Tryptophan + 9 L-Phenylalanine + 18 L-Lysine + 9 L-Tyrosine + 10 L-Threonine + 21 L-Leucine + 7 L-Histidine + 15 L-Valine + 9 L-Proline + 11 L-Isoleucine in the cytoplasm. r_PAS_chr1-4_0071_subunit_degradation, no gene assigned.
- 27 H2O + 27 ATP + PAS_chr1-4_0090_sp → 27 H+ + 27 Phosphate + L-Glutamate + 27 ADP + L-Methionine + 7 L-Serine + 4 L-Aspartate + 2 Glycine + L-Asparagine + L-Phenylalanine + L-Lysine + L-Leucine + 2 L-Isoleucine in the cytoplasm. r_PAS_chr1-4_0090_SP_degradation, no gene assigned.
- 27 H2O + 27 ATP + PAS_chr1-4_0093_sp → 27 H+ + 27 Phosphate + 2 L-Glutamate + 27 ADP + L-Methionine + 4 L-Serine + L-Aspartate + Glycine + L-Asparagine + L-Phenylalanine + 6 L-Lysine + 2 L-Tyrosine + L-Leucine + L-Valine in the cytoplasm. r_PAS_chr1-4_0093_SP_degradation, no gene assigned.
- 586 H2O + 586 ATP + PAS_chr1-4_0104_subunit → 586 H+ + 586 Phosphate + 23 L-Glutamine + 29 L-Glutamate + 586 ADP + 9 L-Methionine + 41 L-Serine + 25 L-Alanine + 23 L-Aspartate + 17 Glycine + 37 L-Asparagine + 25 L-Arginine + 2 L-Tryptophan + 21 L-Phenylalanine + 28 L-Lysine + 17 L-Tyrosine + 21 L-Threonine + 9 L-Cysteine + 50 L-Leucine + 6 L-Histidine + 25 L-Valine + 18 L-Proline + 26 L-Isoleucine in the cytoplasm. r_PAS_chr1-4_0104_subunit_degradation, no gene assigned.
- 559 H2O + 559 ATP + PAS_chr1-4_0124_subunit → 559 H+ + 559 Phosphate + 13 L-Glutamine + 16 L-Glutamate + 559 ADP + 8 L-Methionine + 46 L-Serine + 13 L-Alanine + 21 L-Aspartate + 29 Glycine + 20 L-Asparagine + 18 L-Arginine + 4 L-Tryptophan + 16 L-Phenylalanine + 26 L-Lysine + 8 L-Tyrosine + 32 L-Threonine + 6 L-Cysteine + 41 L-Leucine + 20 L-Histidine + 33 L-Valine + 25 L-Proline + 36 L-Isoleucine in the cytoplasm. r_PAS_chr1-4_0124_subunit_degradation, no gene assigned.
- 36 H2O + 36 ATP + PAS_chr1-4_0149_sp → 36 H+ + 36 Phosphate + L-Glutamine + L-Glutamate + 36 ADP + L-Methionine + 4 L-Serine + L-Alanine + L-Aspartate + Glycine + L-Asparagine + L-Tryptophan + 3 L-Threonine + L-Cysteine + 3 L-Leucine + L-Histidine + 2 L-Valine + 6 L-Isoleucine in the cytoplasm. r_PAS_chr1-4_0149_SP_degradation, no gene assigned.
- 27 H2O + 27 ATP + PAS_chr1-4_0187_sp → 27 H+ + 27 Phosphate + 3 L-Glutamine + 27 ADP + 2 L-Methionine + L-Serine + 2 L-Alanine + 2 L-Asparagine + L-Arginine + L-Phenylalanine + L-Threonine + 5 L-Leucine + 2 L-Valine + L-Isoleucine in the cytoplasm. r_PAS_chr1-4_0187_SP_degradation, no gene assigned.
- 211 H2O + 211 ATP + PAS_chr1-4_0207_subunit → 211 H+ + 211 Phosphate + 12 L-Glutamine + 17 L-Glutamate + 211 ADP + 6 L-Methionine + 12 L-Serine + 13 L-Alanine + 8 L-Aspartate + 8 Glycine + 4 L-Asparagine + 9 L-Arginine + L-Tryptophan + 7 L-Phenylalanine + 9 L-Lysine + 4 L-Tyrosine + 9 L-Threonine + 2 L-Cysteine + 13 L-Leucine + L-Histidine + 10 L-Valine + 11 L-Proline + 8 L-Isoleucine in the cytoplasm. r_PAS_chr1-4_0207_subunit_degradation, no gene assigned.
- 661 H2O + 661 ATP + PAS_chr1-4_0212_subunit → 661 H+ + 661 Phosphate + 19 L-Glutamine + 47 L-Glutamate + 661 ADP + 16 L-Methionine + 28 L-Serine + 32 L-Alanine + 29 L-Aspartate + 31 Glycine + 31 L-Asparagine + 33 L-Arginine + 5 L-Tryptophan + 23 L-Phenylalanine + 43 L-Lysine + 14 L-Tyrosine + 25 L-Threonine + 5 L-Cysteine + 30 L-Leucine + 11 L-Histidine + 24 L-Valine + 29 L-Proline + 35 L-Isoleucine in the cytoplasm. r_PAS_chr1-4_0212_subunit_degradation, no gene assigned.
- 767 H2O + 767 ATP + PAS_chr1-4_0215_subunit → 767 H+ + 767 Phosphate + 18 L-Glutamine + 33 L-Glutamate + 767 ADP + 12 L-Methionine + 47 L-Serine + 25 L-Alanine + 40 L-Aspartate + 25 Glycine + 39 L-Asparagine + 31 L-Arginine + 5 L-Tryptophan + 22 L-Phenylalanine + 52 L-Lysine + 23 L-Tyrosine + 33 L-Threonine + 5 L-Cysteine + 71 L-Leucine + 9 L-Histidine + 36 L-Valine + 21 L-Proline + 44 L-Isoleucine in the cytoplasm. r_PAS_chr1-4_0215_subunit_degradation, no gene assigned.
- 27 H2O + 27 ATP + PAS_chr1-4_0233_sp → 27 H+ + 27 Phosphate + L-Glutamine + 27 ADP + L-Methionine + 2 L-Serine + L-Alanine + 4 L-Aspartate + 5 L-Asparagine + L-Arginine + L-Tryptophan + L-Phenylalanine + L-Lysine + 2 L-Leucine + L-Proline in the cytoplasm. r_PAS_chr1-4_0233_SP_degradation, no gene assigned.
- 721 H2O + 721 ATP + PAS_chr1-4_0243_subunit → 721 H+ + 721 Phosphate + 15 L-Glutamine + 32 L-Glutamate + 721 ADP + 11 L-Methionine + 37 L-Serine + 55 L-Alanine + 32 L-Aspartate + 38 Glycine + 21 L-Asparagine + 34 L-Arginine + L-Tryptophan + 28 L-Phenylalanine + 31 L-Lysine + 17 L-Tyrosine + 26 L-Threonine + 3 L-Cysteine + 50 L-Leucine + 16 L-Histidine + 49 L-Valine + 27 L-Proline + 33 L-Isoleucine in the cytoplasm. r_PAS_chr1-4_0243_subunit_degradation, no gene assigned.
- 475 H2O + 475 ATP + PAS_chr1-4_0247_subunit → 475 H+ + 475 Phosphate + 5 L-Glutamine + 28 L-Glutamate + 475 ADP + 9 L-Methionine + 19 L-Serine + 24 L-Alanine + 19 L-Aspartate + 27 Glycine + 19 L-Asparagine + 27 L-Arginine + 4 L-Tryptophan + 12 L-Phenylalanine + 27 L-Lysine + 4 L-Tyrosine + 21 L-Threonine + 7 L-Cysteine + 35 L-Leucine + 7 L-Histidine + 31 L-Valine + 21 L-Proline + 21 L-Isoleucine in the cytoplasm. r_PAS_chr1-4_0247_subunit_degradation, no gene assigned.
- 492 H2O + 492 ATP + PAS_chr1-4_0254_subunit → 492 H+ + 492 Phosphate + 21 L-Glutamine + 40 L-Glutamate + 492 ADP + 5 L-Methionine + 36 L-Serine + 26 L-Alanine + 21 L-Aspartate + 21 Glycine + 11 L-Asparagine + 10 L-Arginine + L-Tryptophan + 11 L-Phenylalanine + 40 L-Lysine + 6 L-Tyrosine + 17 L-Threonine + L-Cysteine + 43 L-Leucine + 4 L-Histidine + 20 L-Valine + 25 L-Proline + 21 L-Isoleucine in the cytoplasm. r_PAS_chr1-4_0254_subunit_degradation, no gene assigned.
- 27 H2O + 27 ATP + PAS_chr1-4_0274_sp → 27 H+ + 27 Phosphate + L-Glutamate + 27 ADP + 2 L-Methionine + 3 L-Alanine + 3 Glycine + 3 L-Phenylalanine + L-Tyrosine + L-Cysteine + 2 L-Leucine + 2 L-Proline + 3 L-Isoleucine in the cytoplasm. r_PAS_chr1-4_0274_SP_degradation, no gene assigned.
- 938 H2O + 938 ATP + PAS_chr1-4_0287_subunit → 938 H+ + 938 Phosphate + 41 L-Glutamine + 70 L-Glutamate + 938 ADP + 13 L-Methionine + 56 L-Serine + 40 L-Alanine + 41 L-Aspartate + 34 Glycine + 43 L-Asparagine + 44 L-Arginine + 10 L-Tryptophan + 18 L-Phenylalanine + 78 L-Lysine + 27 L-Tyrosine + 30 L-Threonine + 17 L-Cysteine + 50 L-Leucine + 11 L-Histidine + 35 L-Valine + 22 L-Proline + 43 L-Isoleucine in the cytoplasm. r_PAS_chr1-4_0287_subunit_degradation, no gene assigned.
- 739 H2O + 739 ATP + PAS_chr1-4_0299_subunit → 739 H+ + 739 Phosphate + 18 L-Glutamine + 31 L-Glutamate + 739 ADP + 6 L-Methionine + 42 L-Serine + 43 L-Alanine + 28 L-Aspartate + 39 Glycine + 16 L-Asparagine + 31 L-Arginine + 8 L-Tryptophan + 18 L-Phenylalanine + 35 L-Lysine + 21 L-Tyrosine + 48 L-Threonine + 3 L-Cysteine + 56 L-Leucine + 9 L-Histidine + 47 L-Valine + 35 L-Proline + 36 L-Isoleucine in the cytoplasm. r_PAS_chr1-4_0299_subunit_degradation, no gene assigned.
- 522 H2O + 522 ATP + PAS_chr1-4_0304_subunit → 522 H+ + 522 Phosphate + 10 L-Glutamine + 23 L-Glutamate + 522 ADP + 4 L-Methionine + 26 L-Serine + 56 L-Alanine + 19 L-Aspartate + 40 Glycine + 20 L-Asparagine + 11 L-Arginine + L-Tryptophan + 13 L-Phenylalanine + 27 L-Lysine + 7 L-Tyrosine + 18 L-Threonine + 5 L-Cysteine + 33 L-Leucine + 8 L-Histidine + 36 L-Valine + 18 L-Proline + 28 L-Isoleucine in the cytoplasm. r_PAS_chr1-4_0304_subunit_degradation, no gene assigned.
- 120 H2O + 120 ATP + PAS_chr1-4_0313_subunit → 120 H+ + 120 Phosphate + 3 L-Glutamine + 5 L-Glutamate + 120 ADP + 3 L-Methionine + 5 L-Serine + 8 L-Alanine + L-Aspartate + 9 Glycine + 5 L-Asparagine + 6 L-Arginine + 5 L-Tryptophan + 2 L-Phenylalanine + 5 L-Lysine + 7 L-Tyrosine + 5 L-Threonine + 4 L-Leucine + L-Histidine + 8 L-Valine + 5 L-Proline + 7 L-Isoleucine in the cytoplasm. r_PAS_chr1-4_0313_subunit_degradation, no gene assigned.
- 1514 H2O + 1514 ATP + PAS_chr1-4_0324_subunit → 1514 H+ + 1514 Phosphate + 46 L-Glutamine + 64 L-Glutamate + 1514 ADP + 34 L-Methionine + 73 L-Serine + 54 L-Alanine + 74 L-Aspartate + 94 Glycine + 59 L-Asparagine + 68 L-Arginine + 10 L-Tryptophan + 48 L-Phenylalanine + 69 L-Lysine + 43 L-Tyrosine + 69 L-Threonine + 18 L-Cysteine + 101 L-Leucine + 28 L-Histidine + 84 L-Valine + 60 L-Proline + 70 L-Isoleucine in the cytoplasm. r_PAS_chr1-4_0324_subunit_degradation, no gene assigned.
- 27 H2O + 27 ATP + PAS_chr1-4_0325_sp → 27 H+ + 27 Phosphate + 4 L-Glutamate + 27 ADP + L-Methionine + 3 L-Serine + 2 L-Alanine + Glycine + 3 L-Asparagine + L-Phenylalanine + 2 L-Threonine + L-Leucine + 3 L-Proline in the cytoplasm. r_PAS_chr1-4_0325_SP_degradation, no gene assigned.
- 146 H2O + 146 ATP + PAS_chr1-4_0359_subunit → 146 H+ + 146 Phosphate + 5 L-Glutamine + 10 L-Glutamate + 146 ADP + 4 L-Methionine + 7 L-Serine + 2 L-Alanine + 10 L-Aspartate + 3 Glycine + 9 L-Asparagine + 8 L-Arginine + 4 L-Phenylalanine + 7 L-Lysine + 5 L-Tyrosine + 8 L-Threonine + 7 L-Cysteine + 9 L-Leucine + 2 L-Histidine + 5 L-Valine + 5 L-Proline + 4 L-Isoleucine in the cytoplasm. r_PAS_chr1-4_0359_subunit_degradation, no gene assigned.
- 174 H2O + 174 ATP + PAS_chr1-4_0371_subunit → 174 H+ + 174 Phosphate + 5 L-Glutamine + 19 L-Glutamate + 174 ADP + 3 L-Methionine + 4 L-Serine + 9 L-Alanine + 5 L-Aspartate + 6 Glycine + 6 L-Asparagine + 5 L-Arginine + 3 L-Tryptophan + 4 L-Phenylalanine + 14 L-Lysine + 5 L-Tyrosine + 9 L-Threonine + 15 L-Leucine + L-Histidine + 5 L-Valine + 6 L-Proline + 11 L-Isoleucine in the cytoplasm. r_PAS_chr1-4_0371_subunit_degradation, no gene assigned.
- 27 H2O + 27 ATP + PAS_chr1-4_0381_sp → 27 H+ + 27 Phosphate + L-Glutamine + 2 L-Glutamate + 27 ADP + L-Methionine + 7 L-Serine + L-Alanine + L-Aspartate + Glycine + 2 L-Asparagine + L-Arginine + L-Tyrosine + L-Proline + 2 L-Isoleucine in the cytoplasm. r_PAS_chr1-4_0381_SP_degradation, no gene assigned.
- 27 H2O + 27 ATP + PAS_chr1-4_0394_sp → 27 H+ + 27 Phosphate + 2 L-Glutamate + 27 ADP + L-Methionine + 4 L-Serine + L-Aspartate + 4 Glycine + L-Asparagine + 2 L-Tyrosine + 2 L-Threonine + 2 L-Leucine + 2 L-Proline in the cytoplasm. r_PAS_chr1-4_0394_SP_degradation, no gene assigned.
- 382 H2O + 382 ATP + PAS_chr1-4_0420_subunit → 382 H+ + 382 Phosphate + 18 L-Glutamine + 12 L-Glutamate + 382 ADP + 4 L-Methionine + 16 L-Serine + 27 L-Alanine + 8 L-Aspartate + 31 Glycine + 7 L-Asparagine + 15 L-Arginine + 7 L-Tryptophan + 14 L-Phenylalanine + 15 L-Lysine + 11 L-Tyrosine + 22 L-Threonine + 2 L-Cysteine + 35 L-Leucine + 5 L-Histidine + 20 L-Valine + 11 L-Proline + 15 L-Isoleucine in the cytoplasm. r_PAS_chr1-4_0420_subunit_degradation, no gene assigned.
- 578 H2O + 578 ATP + PAS_chr1-4_0421_subunit → 578 H+ + 578 Phosphate + 17 L-Glutamine + 24 L-Glutamate + 578 ADP + 8 L-Methionine + 31 L-Serine + 37 L-Alanine + 34 L-Aspartate + 27 Glycine + 24 L-Asparagine + 20 L-Arginine + L-Tryptophan + 20 L-Phenylalanine + 27 L-Lysine + 10 L-Tyrosine + 28 L-Threonine + 9 L-Cysteine + 32 L-Leucine + 13 L-Histidine + 32 L-Valine + 16 L-Proline + 36 L-Isoleucine in the cytoplasm. r_PAS_chr1-4_0421_subunit_degradation, no gene assigned.
- 474 H2O + 474 ATP + PAS_chr1-4_0423_subunit → 474 H+ + 474 Phosphate + 11 L-Glutamine + 23 L-Glutamate + 474 ADP + 11 L-Methionine + 40 L-Serine + 27 L-Alanine + 11 L-Aspartate + 28 Glycine + 13 L-Asparagine + 21 L-Arginine + 6 L-Tryptophan + 15 L-Phenylalanine + 24 L-Lysine + 13 L-Tyrosine + 20 L-Threonine + 3 L-Cysteine + 34 L-Leucine + 5 L-Histidine + 22 L-Valine + 13 L-Proline + 26 L-Isoleucine in the cytoplasm. r_PAS_chr1-4_0423_subunit_degradation, no gene assigned.
- 542 H2O + 542 ATP + PAS_chr1-4_0425_subunit → 542 H+ + 542 Phosphate + 10 L-Glutamine + 30 L-Glutamate + 542 ADP + 10 L-Methionine + 26 L-Serine + 32 L-Alanine + 25 L-Aspartate + 25 Glycine + 20 L-Asparagine + 27 L-Arginine + 4 L-Tryptophan + 12 L-Phenylalanine + 37 L-Lysine + 7 L-Tyrosine + 30 L-Threonine + 9 L-Cysteine + 45 L-Leucine + 9 L-Histidine + 25 L-Valine + 22 L-Proline + 13 L-Isoleucine in the cytoplasm. r_PAS_chr1-4_0425_subunit_degradation, no gene assigned.
- 26 H2O + 26 ATP + PAS_chr1-4_0426_sp → 26 H+ + 26 Phosphate + L-Glutamine + 26 ADP + L-Methionine + 3 L-Serine + 4 L-Alanine + L-Asparagine + L-Phenylalanine + L-Lysine + L-Threonine + 2 L-Leucine + 2 L-Valine + 3 L-Isoleucine in the cytoplasm. r_PAS_chr1-4_0426_SP_degradation, no gene assigned.
- 24 H2O + 24 ATP + PAS_chr1-4_0441_sp → 24 H+ + 24 Phosphate + L-Glutamine + 24 ADP + L-Methionine + L-Serine + 2 L-Asparagine + 2 L-Arginine + 5 L-Leucine + 3 L-Valine + 2 L-Proline + 2 L-Isoleucine in the cytoplasm. r_PAS_chr1-4_0441_SP_degradation, no gene assigned.
- 209 H2O + 209 ATP + PAS_chr1-4_0445_subunit → 209 H+ + 209 Phosphate + 5 L-Glutamine + 16 L-Glutamate + 209 ADP + 3 L-Methionine + 17 L-Serine + 24 L-Alanine + 6 L-Aspartate + 8 Glycine + 7 L-Asparagine + 5 L-Arginine + 4 L-Phenylalanine + 10 L-Lysine + 2 L-Tyrosine + 6 L-Threonine + 15 L-Leucine + 2 L-Histidine + 16 L-Valine + 5 L-Proline + 11 L-Isoleucine in the cytoplasm. r_PAS_chr1-4_0445_subunit_degradation, no gene assigned.
- 27 H2O + 27 ATP + PAS_chr1-4_0448_sp → 27 H+ + 27 Phosphate + L-Glutamine + 27 ADP + L-Methionine + L-Serine + 2 L-Alanine + 2 Glycine + L-Phenylalanine + L-Lysine + 4 L-Threonine + 4 L-Leucine + 4 L-Valine in the cytoplasm. r_PAS_chr1-4_0448_SP_degradation, no gene assigned.
- 790 H2O + 790 ATP + PAS_chr1-4_0458_subunit → 790 H+ + 790 Phosphate + 20 L-Glutamine + 35 L-Glutamate + 790 ADP + 24 L-Methionine + 45 L-Serine + 47 L-Alanine + 34 L-Aspartate + 60 Glycine + 24 L-Asparagine + 23 L-Arginine + 3 L-Tryptophan + 22 L-Phenylalanine + 44 L-Lysine + 17 L-Tyrosine + 35 L-Threonine + 13 L-Cysteine + 45 L-Leucine + 12 L-Histidine + 35 L-Valine + 28 L-Proline + 43 L-Isoleucine in the cytoplasm. r_PAS_chr1-4_0458_subunit_degradation, no gene assigned.
- 555 H2O + 555 ATP + PAS_chr1-4_0459_subunit → 555 H+ + 555 Phosphate + 23 L-Glutamine + 29 L-Glutamate + 555 ADP + 12 L-Methionine + 41 L-Serine + 11 L-Alanine + 20 L-Aspartate + 19 Glycine + 33 L-Asparagine + 17 L-Arginine + 6 L-Tryptophan + 20 L-Phenylalanine + 21 L-Lysine + 17 L-Tyrosine + 22 L-Threonine + 3 L-Cysteine + 61 L-Leucine + 8 L-Histidine + 23 L-Valine + 15 L-Proline + 27 L-Isoleucine in the cytoplasm. r_PAS_chr1-4_0459_subunit_degradation, no gene assigned.
- 375 H2O + 375 ATP + PAS_chr1-4_0465_subunit → 375 H+ + 375 Phosphate + 6 L-Glutamine + 20 L-Glutamate + 375 ADP + 7 L-Methionine + 28 L-Serine + 33 L-Alanine + 16 L-Aspartate + 13 Glycine + 17 L-Asparagine + 15 L-Arginine + 9 L-Phenylalanine + 22 L-Lysine + 9 L-Tyrosine + 20 L-Threonine + L-Cysteine + 25 L-Leucine + 3 L-Histidine + 18 L-Valine + 6 L-Proline + 22 L-Isoleucine in the cytoplasm. r_PAS_chr1-4_0465_subunit_degradation, no gene assigned.
- 651 H2O + 651 ATP + PAS_chr1-4_0468_subunit → 651 H+ + 651 Phosphate + 18 L-Glutamine + 36 L-Glutamate + 651 ADP + 9 L-Methionine + 41 L-Serine + 33 L-Alanine + 25 L-Aspartate + 36 Glycine + 27 L-Asparagine + 27 L-Arginine + 5 L-Tryptophan + 23 L-Phenylalanine + 27 L-Lysine + 25 L-Tyrosine + 28 L-Threonine + 9 L-Cysteine + 38 L-Leucine + 12 L-Histidine + 41 L-Valine + 19 L-Proline + 23 L-Isoleucine in the cytoplasm. r_PAS_chr1-4_0468_subunit_degradation, no gene assigned.
- 27 H2O + 27 ATP + PAS_chr1-4_0470_sp → 27 H+ + 27 Phosphate + 27 ADP + L-Methionine + 2 L-Serine + L-Aspartate + L-Asparagine + L-Tryptophan + 2 L-Phenylalanine + 2 L-Lysine + 3 L-Tyrosine + L-Cysteine + 3 L-Leucine + 2 L-Valine + 2 L-Proline in the cytoplasm. r_PAS_chr1-4_0470_SP_degradation, no gene assigned.
- 27 H2O + 27 ATP + PAS_chr1-4_0475_sp → 27 H+ + 27 Phosphate + 27 ADP + L-Methionine + 5 L-Serine + L-Alanine + Glycine + L-Asparagine + L-Arginine + L-Threonine + L-Cysteine + 3 L-Leucine + L-Histidine + 2 L-Valine + 3 L-Isoleucine in the cytoplasm. r_PAS_chr1-4_0475_SP_degradation, no gene assigned.
- 230 H2O + 230 ATP + PAS_chr1-4_0487_subunit → 230 H+ + 230 Phosphate + 7 L-Glutamine + 5 L-Glutamate + 230 ADP + 2 L-Methionine + 14 L-Serine + 18 L-Alanine + 4 L-Aspartate + 14 Glycine + 4 L-Asparagine + 11 L-Arginine + 2 L-Tryptophan + 8 L-Phenylalanine + 6 L-Lysine + 11 L-Tyrosine + 12 L-Threonine + L-Cysteine + 23 L-Leucine + 5 L-Histidine + 14 L-Valine + 7 L-Proline + 10 L-Isoleucine in the cytoplasm. r_PAS_chr1-4_0487_subunit_degradation, no gene assigned.
- 989 H2O + 989 ATP + PAS_chr1-4_0514_subunit → 989 H+ + 989 Phosphate + 46 L-Glutamine + 53 L-Glutamate + 989 ADP + 10 L-Methionine + 58 L-Serine + 43 L-Alanine + 51 L-Aspartate + 35 Glycine + 51 L-Asparagine + 34 L-Arginine + 15 L-Tryptophan + 37 L-Phenylalanine + 65 L-Lysine + 26 L-Tyrosine + 39 L-Threonine + 5 L-Cysteine + 68 L-Leucine + 14 L-Histidine + 40 L-Valine + 26 L-Proline + 46 L-Isoleucine in the cytoplasm. r_PAS_chr1-4_0514_subunit_degradation, no gene assigned.
- 913 H2O + 913 ATP + PAS_chr1-4_0538_subunit → 913 H+ + 913 Phosphate + 35 L-Glutamine + 37 L-Glutamate + 913 ADP + 14 L-Methionine + 53 L-Serine + 62 L-Alanine + 41 L-Aspartate + 48 Glycine + 33 L-Asparagine + 31 L-Arginine + 8 L-Tryptophan + 32 L-Phenylalanine + 51 L-Lysine + 28 L-Tyrosine + 35 L-Threonine + 9 L-Cysteine + 71 L-Leucine + 13 L-Histidine + 40 L-Valine + 15 L-Proline + 48 L-Isoleucine in the cytoplasm. r_PAS_chr1-4_0538_subunit_degradation, no gene assigned.
- 577 H2O + 577 ATP + PAS_chr1-4_0558_subunit → 577 H+ + 577 Phosphate + 15 L-Glutamine + 32 L-Glutamate + 577 ADP + 8 L-Methionine + 34 L-Serine + 19 L-Alanine + 29 L-Aspartate + 22 Glycine + 20 L-Asparagine + 28 L-Arginine + 10 L-Tryptophan + 23 L-Phenylalanine + 22 L-Lysine + 19 L-Tyrosine + 34 L-Threonine + 5 L-Cysteine + 35 L-Leucine + 12 L-Histidine + 31 L-Valine + 22 L-Proline + 25 L-Isoleucine in the cytoplasm. r_PAS_chr1-4_0558_subunit_degradation, no gene assigned.
- 698 H2O + 698 ATP + PAS_chr1-4_0570_subunit → 698 H+ + 698 Phosphate + 13 L-Glutamine + 21 L-Glutamate + 698 ADP + 19 L-Methionine + 42 L-Serine + 32 L-Alanine + 24 L-Aspartate + 54 Glycine + 16 L-Asparagine + 18 L-Arginine + 9 L-Tryptophan + 45 L-Phenylalanine + 27 L-Lysine + 25 L-Tyrosine + 31 L-Threonine + 9 L-Cysteine + 42 L-Leucine + 3 L-Histidine + 44 L-Valine + 17 L-Proline + 47 L-Isoleucine in the cytoplasm. r_PAS_chr1-4_0570_subunit_degradation, no gene assigned.
- 117 H2O + 117 ATP + PAS_chr1-4_0575_subunit → 117 H+ + 117 Phosphate + 3 L-Glutamine + 6 L-Glutamate + 117 ADP + 2 L-Methionine + 8 L-Serine + 8 L-Alanine + L-Aspartate + 4 Glycine + 2 L-Asparagine + 4 L-Arginine + 6 L-Phenylalanine + 9 L-Lysine + 2 L-Tyrosine + 7 L-Threonine + 9 L-Leucine + L-Histidine + 6 L-Valine + 7 L-Proline + 6 L-Isoleucine in the cytoplasm. r_PAS_chr1-4_0575_subunit_degradation, no gene assigned.
- 474 H2O + 474 ATP + PAS_chr1-4_0593_subunit → 474 H+ + 474 Phosphate + 9 L-Glutamine + 30 L-Glutamate + 474 ADP + 9 L-Methionine + 29 L-Serine + 37 L-Alanine + 16 L-Aspartate + 25 Glycine + 13 L-Asparagine + 13 L-Arginine + L-Tryptophan + 17 L-Phenylalanine + 22 L-Lysine + 12 L-Tyrosine + 19 L-Threonine + 5 L-Cysteine + 31 L-Leucine + 4 L-Histidine + 27 L-Valine + 24 L-Proline + 23 L-Isoleucine in the cytoplasm. r_PAS_chr1-4_0593_subunit_degradation, no gene assigned.
- 410 H2O + 410 ATP + PAS_chr1-4_0615_subunit → 410 H+ + 410 Phosphate + 9 L-Glutamine + 12 L-Glutamate + 410 ADP + 4 L-Methionine + 27 L-Serine + 37 L-Alanine + 6 L-Aspartate + 38 Glycine + 7 L-Asparagine + 8 L-Arginine + 20 L-Phenylalanine + 17 L-Lysine + 12 L-Tyrosine + 23 L-Threonine + 4 L-Cysteine + 35 L-Leucine + 2 L-Histidine + 16 L-Valine + 17 L-Proline + 23 L-Isoleucine in the cytoplasm. r_PAS_chr1-4_0615_subunit_degradation, no gene assigned.
- 27 H2O + 27 ATP + PAS_chr1-4_0617_sp → 27 H+ + 27 Phosphate + 2 L-Glutamate + 27 ADP + L-Methionine + 4 L-Serine + L-Alanine + L-Aspartate + 2 Glycine + 2 L-Lysine + 2 L-Tyrosine + 2 L-Leucine + 2 L-Valine + L-Proline + L-Isoleucine in the cytoplasm. r_PAS_chr1-4_0617_SP_degradation, no gene assigned.
- 1275 H2O + 1275 ATP + PAS_chr1-4_0632_subunit → 1275 H+ + 1275 Phosphate + 25 L-Glutamine + 58 L-Glutamate + 1275 ADP + 16 L-Methionine + 65 L-Serine + 104 L-Alanine + 45 L-Aspartate + 79 Glycine + 50 L-Asparagine + 41 L-Arginine + 2 L-Tryptophan + 28 L-Phenylalanine + 68 L-Lysine + 20 L-Tyrosine + 57 L-Threonine + 11 L-Cysteine + 89 L-Leucine + 19 L-Histidine + 90 L-Valine + 53 L-Proline + 62 L-Isoleucine in the cytoplasm. r_PAS_chr1-4_0632_subunit_degradation, no gene assigned.
- 716 H2O + 716 ATP + PAS_chr1-4_0645_subunit → 716 H+ + 716 Phosphate + 24 L-Glutamine + 33 L-Glutamate + 716 ADP + 9 L-Methionine + 37 L-Serine + 32 L-Alanine + 32 L-Aspartate + 29 Glycine + 22 L-Asparagine + 28 L-Arginine + 7 L-Tryptophan + 27 L-Phenylalanine + 47 L-Lysine + 19 L-Tyrosine + 32 L-Threonine + 5 L-Cysteine + 54 L-Leucine + 10 L-Histidine + 39 L-Valine + 31 L-Proline + 35 L-Isoleucine in the cytoplasm. r_PAS_chr1-4_0645_subunit_degradation, no gene assigned.
- 357 H2O + 357 ATP + PAS_chr1-4_0663_subunit → 357 H+ + 357 Phosphate + 11 L-Glutamine + 18 L-Glutamate + 357 ADP + 7 L-Methionine + 24 L-Serine + 21 L-Alanine + 13 L-Aspartate + 13 Glycine + 17 L-Asparagine + 11 L-Arginine + 3 L-Tryptophan + 13 L-Phenylalanine + 20 L-Lysine + 7 L-Tyrosine + 11 L-Threonine + 2 L-Cysteine + 38 L-Leucine + 3 L-Histidine + 20 L-Valine + 9 L-Proline + 15 L-Isoleucine in the cytoplasm. r_PAS_chr1-4_0663_subunit_degradation, no gene assigned.
- 27 H2O + 27 ATP + PAS_chr1-4_0673_sp → 27 H+ + 27 Phosphate + 27 ADP + L-Methionine + 5 L-Serine + 2 L-Alanine + L-Aspartate + 2 L-Phenylalanine + L-Lysine + 2 L-Tyrosine + 3 L-Leucine + 4 L-Valine in the cytoplasm. r_PAS_chr1-4_0673_SP_degradation, no gene assigned.
- 605 H2O + 605 ATP + PAS_chr1-4_0675_subunit → 605 H+ + 605 Phosphate + 16 L-Glutamine + 29 L-Glutamate + 605 ADP + 8 L-Methionine + 41 L-Serine + 23 L-Alanine + 32 L-Aspartate + 20 Glycine + 26 L-Asparagine + 18 L-Arginine + 3 L-Tryptophan + 30 L-Phenylalanine + 41 L-Lysine + 25 L-Tyrosine + 25 L-Threonine + 4 L-Cysteine + 37 L-Leucine + 12 L-Histidine + 29 L-Valine + 17 L-Proline + 31 L-Isoleucine in the cytoplasm. r_PAS_chr1-4_0675_subunit_degradation, no gene assigned.
- 27 H2O + 27 ATP + PAS_chr1-4_0685_sp → 27 H+ + 27 Phosphate + L-Glutamine + 27 ADP + L-Methionine + 2 L-Aspartate + Glycine + 2 L-Asparagine + L-Arginine + 2 L-Lysine + L-Tyrosine + 2 L-Threonine + 2 L-Leucine + 3 L-Valine + 3 L-Isoleucine in the cytoplasm. r_PAS_chr1-4_0685_SP_degradation, no gene assigned.
- 27 H2O + 27 ATP + PAS_chr1-4_0696_sp → 27 H+ + 27 Phosphate + 27 ADP + L-Methionine + 2 L-Serine + 3 L-Alanine + Glycine + L-Asparagine + 2 L-Arginine + L-Tryptophan + L-Phenylalanine + L-Threonine + 5 L-Leucine + 2 L-Valine + L-Isoleucine in the cytoplasm. r_PAS_chr1-4_0696_SP_degradation, no gene assigned.
- 798 H2O + 798 ATP + PAS_chr1-4_0703_subunit → 798 H+ + 798 Phosphate + 27 L-Glutamine + 47 L-Glutamate + 798 ADP + 10 L-Methionine + 54 L-Serine + 26 L-Alanine + 41 L-Aspartate + 25 Glycine + 25 L-Asparagine + 29 L-Arginine + 9 L-Tryptophan + 30 L-Phenylalanine + 55 L-Lysine + 13 L-Tyrosine + 31 L-Threonine + 12 L-Cysteine + 61 L-Leucine + 13 L-Histidine + 39 L-Valine + 31 L-Proline + 37 L-Isoleucine in the cytoplasm. r_PAS_chr1-4_0703_subunit_degradation, no gene assigned.
- 27 H2O + 27 ATP + PAS_chr2-1_0055_sp → 27 H+ + 27 Phosphate + L-Glutamine + L-Glutamate + 27 ADP + L-Methionine + 3 L-Alanine + 5 Glycine + L-Tyrosine + L-Threonine + 3 L-Leucine + 2 L-Valine + 2 L-Proline + L-Isoleucine in the cytoplasm. r_PAS_chr2-1_0055_SP_degradation, no gene assigned.
- 27 H2O + 27 ATP + PAS_chr2-1_0057_sp → 27 H+ + 27 Phosphate + L-Glutamine + L-Glutamate + 27 ADP + L-Methionine + 4 L-Serine + L-Alanine + L-Aspartate + 2 Glycine + L-Asparagine + L-Arginine + L-Phenylalanine + 3 L-Lysine + L-Threonine + 2 L-Valine + L-Proline in the cytoplasm. r_PAS_chr2-1_0057_SP_degradation, no gene assigned.
- 27 H2O + 27 ATP + PAS_chr2-1_0065_sp → 27 H+ + 27 Phosphate + L-Glutamine + 2 L-Glutamate + 27 ADP + L-Methionine + 4 L-Serine + 3 L-Aspartate + Glycine + 3 L-Asparagine + 2 L-Phenylalanine + L-Lysine + L-Tyrosine + L-Leucine + L-Valine in the cytoplasm. r_PAS_chr2-1_0065_SP_degradation, no gene assigned.
- 1301 H2O + 1301 ATP + PAS_chr2-1_0089_subunit → 1301 H+ + 1301 Phosphate + 46 L-Glutamine + 71 L-Glutamate + 1301 ADP + 17 L-Methionine + 83 L-Serine + 63 L-Alanine + 55 L-Aspartate + 68 Glycine + 42 L-Asparagine + 50 L-Arginine + 15 L-Tryptophan + 45 L-Phenylalanine + 63 L-Lysine + 35 L-Tyrosine + 43 L-Threonine + 9 L-Cysteine + 83 L-Leucine + 32 L-Histidine + 65 L-Valine + 54 L-Proline + 63 L-Isoleucine in the cytoplasm. r_PAS_chr2-1_0089_subunit_degradation, no gene assigned.
- 664 H2O + 664 ATP + PAS_chr2-1_0090_subunit → 664 H+ + 664 Phosphate + 16 L-Glutamine + 31 L-Glutamate + 664 ADP + 14 L-Methionine + 34 L-Serine + 36 L-Alanine + 23 L-Aspartate + 32 Glycine + 26 L-Asparagine + 16 L-Arginine + 6 L-Tryptophan + 20 L-Phenylalanine + 51 L-Lysine + 20 L-Tyrosine + 30 L-Threonine + 8 L-Cysteine + 49 L-Leucine + 13 L-Histidine + 22 L-Valine + 28 L-Proline + 37 L-Isoleucine in the cytoplasm. r_PAS_chr2-1_0090_subunit_degradation, no gene assigned.
- 319 H2O + 319 ATP + PAS_chr2-1_0100_subunit → 319 H+ + 319 Phosphate + 10 L-Glutamine + 39 L-Glutamate + 319 ADP + 3 L-Methionine + 20 L-Serine + 22 L-Alanine + 21 L-Aspartate + 10 Glycine + 13 L-Asparagine + 5 L-Arginine + L-Tryptophan + 5 L-Phenylalanine + 23 L-Lysine + 4 L-Tyrosine + 12 L-Threonine + 16 L-Leucine + 5 L-Histidine + 19 L-Valine + 9 L-Proline + 10 L-Isoleucine in the cytoplasm. r_PAS_chr2-1_0100_subunit_degradation, no gene assigned.
- 28 H2O + 28 ATP + PAS_chr2-1_0103_sp → 28 H+ + 28 Phosphate + L-Glutamine + L-Glutamate + 28 ADP + L-Methionine + 3 L-Serine + 3 L-Alanine + 2 L-Phenylalanine + L-Threonine + 5 L-Leucine + L-Valine + L-Proline + 3 L-Isoleucine in the cytoplasm. r_PAS_chr2-1_0103_SP_degradation, no gene assigned.
- 289 H2O + 289 ATP + PAS_chr2-1_0111_subunit → 289 H+ + 289 Phosphate + 10 L-Glutamine + 14 L-Glutamate + 289 ADP + 3 L-Methionine + 15 L-Serine + 8 L-Alanine + 14 L-Aspartate + 15 Glycine + 10 L-Asparagine + 13 L-Arginine + 2 L-Tryptophan + 6 L-Phenylalanine + 18 L-Lysine + 8 L-Tyrosine + 10 L-Threonine + 2 L-Cysteine + 27 L-Leucine + 4 L-Histidine + 9 L-Valine + 14 L-Proline + 22 L-Isoleucine in the cytoplasm. r_PAS_chr2-1_0111_subunit_degradation, no gene assigned.
- 475 H2O + 475 ATP + PAS_chr2-1_0120_subunit → 475 H+ + 475 Phosphate + 10 L-Glutamine + 21 L-Glutamate + 475 ADP + 10 L-Methionine + 37 L-Serine + 23 L-Alanine + 16 L-Aspartate + 26 Glycine + 20 L-Asparagine + 14 L-Arginine + L-Tryptophan + 12 L-Phenylalanine + 25 L-Lysine + 13 L-Tyrosine + 25 L-Threonine + 5 L-Cysteine + 36 L-Leucine + 6 L-Histidine + 27 L-Valine + 16 L-Proline + 24 L-Isoleucine in the cytoplasm. r_PAS_chr2-1_0120_subunit_degradation, no gene assigned.
- 1326 H2O + 1326 ATP + PAS_chr2-1_0123_subunit → 1326 H+ + 1326 Phosphate + 41 L-Glutamine + 56 L-Glutamate + 1326 ADP + 14 L-Methionine + 91 L-Serine + 42 L-Alanine + 70 L-Aspartate + 51 Glycine + 52 L-Asparagine + 47 L-Arginine + 18 L-Tryptophan + 36 L-Phenylalanine + 80 L-Lysine + 45 L-Tyrosine + 56 L-Threonine + 17 L-Cysteine + 102 L-Leucine + 29 L-Histidine + 64 L-Valine + 42 L-Proline + 68 L-Isoleucine in the cytoplasm. r_PAS_chr2-1_0123_subunit_degradation, no gene assigned.
- 1595 H2O + 1595 ATP + PAS_chr2-1_0125_subunit → 1595 H+ + 1595 Phosphate + 53 L-Glutamine + 91 L-Glutamate + 1595 ADP + 45 L-Methionine + 78 L-Serine + 67 L-Alanine + 77 L-Aspartate + 83 Glycine + 43 L-Asparagine + 86 L-Arginine + 9 L-Tryptophan + 46 L-Phenylalanine + 71 L-Lysine + 43 L-Tyrosine + 77 L-Threonine + 17 L-Cysteine + 101 L-Leucine + 31 L-Histidine + 66 L-Valine + 55 L-Proline + 89 L-Isoleucine in the cytoplasm. r_PAS_chr2-1_0125_subunit_degradation, no gene assigned.
- 40 H2O + 40 ATP + PAS_chr2-1_0140_sp → 40 H+ + 40 Phosphate + 40 ADP + 3 L-Methionine + 2 L-Serine + 5 L-Alanine + L-Arginine + L-Tryptophan + L-Phenylalanine + 2 L-Lysine + L-Tyrosine + L-Threonine + 7 L-Leucine + 4 L-Valine + 3 L-Proline in the cytoplasm. r_PAS_chr2-1_0140_SP_degradation, no gene assigned.
- 215 H2O + 215 ATP + PAS_chr2-1_0146_subunit → 215 H+ + 215 Phosphate + 6 L-Glutamine + 15 L-Glutamate + 215 ADP + 4 L-Methionine + 10 L-Serine + 9 L-Alanine + 8 L-Aspartate + 8 Glycine + 12 L-Asparagine + 7 L-Arginine + 6 L-Phenylalanine + 13 L-Lysine + 11 L-Tyrosine + 8 L-Threonine + 18 L-Leucine + 5 L-Histidine + 14 L-Valine + 6 L-Proline + 7 L-Isoleucine in the cytoplasm. r_PAS_chr2-1_0146_subunit_degradation, no gene assigned.